Heme synthesis in Bacillus thuringiensis serovar tochigiensis BGSC 4Y1
Subsystem of AGORA2 Bacillus thuringiensis serovar tochigiensis BGSC 4Y1, a genome-scale metabolic model of Bacillus thuringiensis serovar tochigiensis BGSC 4Y1, version 2.01. It holds 10 reactions and 13 genes.

1. glutamate-1-semialdehyde aminotransferase (G1SAT), EC 5.4.3.8
   L-Glutamate 1-semialdehyde ⇌ 5-Amino-4-oxopentanoate  (cytosol)
   Genes: BTHUR0001_RS02395 or BTHUR0001_RS22130

2. Porphobilinogen Synthase (PPBNGS), EC 4.2.1.24
   2 5-Amino-4-oxopentanoate → 2 H2O + H+ + Porphobilinogen  (cytosol)
   Genes: BTHUR0001_RS22135

3. Hydroxymethylbilane Synthase (HMBS), EC 2.5.1.61, 4.3.1.8
   H2O + 4 Porphobilinogen → Hydroxymethylbilane + 4 Ammonium  (cytosol)
   Genes: BTHUR0001_RS22145

4. Uroporphyrinogen-Iii Synthase (UPP3S), EC 4.2.1.75
   Hydroxymethylbilane → H2O + Uroporphyrinogen III  (cytosol)
   Genes: BTHUR0001_RS22140 or BTHUR0001_RS10030

5. Uroporphyrinogen Decarboxylase (Uroporphyrinogen Iii) (UPPDC1), EC 4.1.1.37
   4 H+ + Uroporphyrinogen III → 4 CO2 + Coproporphyrinogen III  (cytosol)
   Genes: BTHUR0001_RS04765

6. Coproporphyrinogen Oxidase (O2 Required) (CPPPGO), EC 1.3.3.3
   Coproporphyrinogen III + 2 H+ + O2 → 2 CO2 + 2 H2O + Protoporphyrinogen IX  (cytosol)
   Genes: BTHUR0001_RS21400

7. protoporphyrin hydrolase (PPPH), EC 1.3.3.4
   3 O2 + 2 Protoporphyrinogen IX → 6 H2O + 2 Protoporphyrin  (cytosol)
   Genes: BTHUR0001_RS04755 or BTHUR0001_RS11240

8. Ferrochelatase, Cytosol (FCLTc)
   Fe2+ + Protoporphyrin → 2 H+ + Protoheme  (cytosol)
   Genes: BTHUR0001_RS04760 or BTHUR0001_RS05245

9. Heme O synthase (HEMEOS), EC 2.5.1.-
   Farnesyl diphosphate + H2O + Protoheme → Heme O + Diphosphate  (cytosol)
   Genes: BTHUR0001_RS18790

10. uroporphyrinogen decarboxylase (uroporphyrinogen I) (UPPDC2b), EC 4.1.1.37
   UroporphyrinogenI + 4 H+ → 4 CO2 + Coproporphyrinogen I  (cytosol)
   Genes: BTHUR0001_RS04765